Generic genome-scale metabolic model of Homo sapiens (jyryu3161/troppo): Phenylalanine, tyrosine and tryptophan biosynthesis
Organism: Homo sapiens
58 reactions and 92 genes.

reaction | equation | compartment | EC | gene rule | PMID
HMR_4214 | O2 + tryptophan → L-formylkynurenine | cytosol | 1.13.11.11, 1.13.11.52 | IDO1 or TDO2 or IDO2 | 10564724, 446865, 7514170
HMR_4216 | H2O + L-formylkynurenine → formate + H+ + kynurenine | cytosol | 3.5.1.49, 3.5.1.9 | AFMID | -
HMR_4218 | H2O + L-formylkynurenine → alanine + formylanthranilate + H+ | cytosol | 3.7.1.3 | KYNU | 11354681, 162555, 17334708, 1772066
HMR_4219 | formylanthranilate + H2O → anthranilate + formate + H+ | cytosol | 3.5.1.9 | AFMID | 4140137, 4190298
HMR_4242 | glutaryl-CoA + H+ + ubiquinone → CO2 + crotonyl-CoA + ubiquinol | mitochondria | 1.3.8.6 | GCDH | 3081514
HMR_4243 | FAD + glutaryl-CoA + H+ → CO2 + crotonyl-CoA + FADH2 | mitochondria | 1.3.8.6 | GCDH | -
HMR_6707 | H+ + tryptophan → CO2 + tryptamine | cytosol | 4.1.1.28 | DDC | -
HMR_6713 | H2O + O2 + tryptamine → H+ + H2O2 + indole-3-acetaldehyde + NH3 | cytosol | 1.4.3.4, 1.4.3.22 | AOC1 or MAOB or MAOA | -
HMR_6714 | H2O + indole-3-acetaldehyde + NAD+ → 2 H+ + indoleacetate + NADH | cytosol | 1.2.1.3 | ALDH3A2 or ALDH2 or ALDH1B1 or ALDH9A1 or ALDH7A1 | -
HMR_6725 | AKG + phenylalanine ⇌ glutamate + phenylpyruvate | cytosol | 2.6.1.1, 2.6.1.5, 2.6.1.57 | GOT1 or GOT2 or TAT | -
HMR_6734 | H2O + salsolinol ⇌ acetaldehyde + dopamine | cytosol | - | - | 8891913, 10556560, 8891913, 10556560, 8891913, 10556560
HMR_6765 | 3-methoxytyramine + acetaldehyde ⇌ H2O + N-methylsalsolinol | cytosol | - | - | 8891913, 10556560, 8891913, 8891913, 10556560, 10556560
HMR_6738 | H2O + salsolinol-1-carboxylate ⇌ dopamine + pyruvate | cytosol | - | - | 10556560, 10556560, 8891914, 8891914, 8891914, 10556560
HMR_6741 | ascorbate + dopamine + O2 → dehydroascorbic acid + H2O + noradrenaline | cytosol | 1.14.17.1 | DBH | -
HMR_6743 | noradrenaline + SAM → adrenaline + H+ + SAH | cytosol | 2.1.1.28 | PNMT | -
HMR_6745 | adrenaline + H2O + O2 → 3,4-dihydroxymandelaldehyde + H2O2 + methylamine | cytosol | 1.4.3.4 | MAOB or MAOA | -
HMR_6753 | 3,4-dihydroxymandelaldehyde + H2O + NAD+ → 3,4-dihydroxymandelate + 2 H+ + NADH | cytosol | 1.2.1.5 | ALDH3B1 or ALDH3A1 or ALDH3B2 or ALDH1A3 | 10424772, 11958479, 3466164
HMR_6755: Catechol O-Methyltransferase | 3,4-dihydroxymandelate + SAM ⇌ H+ + SAH + vanillylmandelate | cytosol | 2.1.1.6 | COMT or LRRC51 or TOMT | -
HMR_6754 | 3,4-dihydroxymandelaldehyde + H2O + NADP+ → 3,4-dihydroxymandelate + 2 H+ + NADPH | cytosol | 1.2.1.5 | ALDH3B1 or ALDH3A1 or ALDH3B2 or ALDH1A3 | 11790142, 12604221
HMR_6756 | 3,4-dihydroxymandelaldehyde + H+ + NADH ⇌ 3,4-dihydroxyphenylethyleneglycol + NAD+ | cytosol | 1.1.1.1 | ADHFE1 or ADH6 or ADH1A or ADH7 or ADH1B or ADH5 or ADH4 or ADH1C | -
HMR_6746 | adrenaline + SAM → H+ + L-metanephrine + SAH | cytosol | 2.1.1.6 | COMT or LRRC51 or TOMT | -
HMR_6747: L-Metanephrine:Oxygen Oxidoreductase (Deaminating) (Flavin-Containing) | H2O + L-metanephrine + O2 → 3-methoxy-4-hydroxyphenylglycolaldehyde + H2O2 + methylamine | cytosol | 1.4.3.4 | MAOB or MAOA | -
HMR_6748 | 3-methoxy-4-hydroxyphenylglycolaldehyde + H2O + NAD+ → 2 H+ + NADH + vanillylmandelate | cytosol | 1.2.1.5 | ALDH3B1 or ALDH3A1 or ALDH3B2 or ALDH1A3 | 17379813, 18621017
HMR_6749 | 3-methoxy-4-hydroxyphenylglycolaldehyde + H2O + NADP+ → 2 H+ + NADPH + vanillylmandelate | cytosol | 1.2.1.5 | ALDH3B1 or ALDH3A1 or ALDH3B2 or ALDH1A3 | 17379813, 18621017
HMR_6750 | noradrenaline + SAM → H+ + normetanephrine + SAH | cytosol | 2.1.1.6 | COMT or LRRC51 or TOMT | -
HMR_6751 | H2O + normetanephrine + O2 → 3-methoxy-4-hydroxyphenylglycolaldehyde + H+ + H2O2 + NH3 | cytosol | 1.4.3.4 | MAOB or MAOA | -
HMR_6752 | H2O + noradrenaline + O2 → 3,4-dihydroxymandelaldehyde + H+ + H2O2 + NH3 | cytosol | 1.4.3.4 | MAOB or MAOA | -
HMR_6758 | dopamine + H2O + O2 → 3,4-dihydroxyphenylacetaldehyde + H+ + H2O2 + NH3 | cytosol | 1.4.3.4, 1.4.3.6, 1.4.3.21, 1.4.3.22 | AOC1 or MAOB or AOC3 or AOC2 or MAOA | -
HMR_6760 | 3,4-dihydroxyphenylacetaldehyde + H2O + NAD+ → 3,4-dihydroxyphenylacetate + 2 H+ + NADH | cytosol | 1.2.1.5 | ALDH3B1 or ALDH3A1 or ALDH3B2 or ALDH1A3 | -
HMR_6762 | 3,4-dihydroxyphenylacetate + SAM → H+ + homovanillate + SAH | cytosol | 2.1.1.6 | COMT or LRRC51 or TOMT | -
HMR_6761 | 3,4-dihydroxyphenylacetaldehyde + H2O + NADP+ → 3,4-dihydroxyphenylacetate + 2 H+ + NADPH | cytosol | 1.2.1.5 | ALDH3B1 or ALDH3A1 or ALDH3B2 or ALDH1A3 | -
HMR_6763 | dopamine + SAM → 3-methoxytyramine + H+ + SAH | cytosol | 2.1.1.6 | COMT or LRRC51 or TOMT | -
HMR_6764 | 3-methoxytyramine + H2O + O2 → 3-methoxy-4-hydroxyphenylacetaldehyde + H+ + H2O2 + NH3 | cytosol | 1.4.3.4 | MAOB or MAOA | -
HMR_6766 | 3-methoxy-4-hydroxyphenylacetaldehyde + H2O + NAD+ → 2 H+ + homovanillate + NADH | cytosol | 1.2.1.5 | ALDH3B1 or ALDH3A1 or ALDH3B2 or ALDH1A3 | 17379813, 18621017
HMR_6767 | 3-methoxy-4-hydroxyphenylacetaldehyde + H2O + NADP+ → 2 H+ + homovanillate + NADPH | cytosol | 1.2.1.5 | ALDH3B1 or ALDH3A1 or ALDH3B2 or ALDH1A3 | 1898068
HMR_6807 | 6,7-dihydroxy-1,2,3,4-tetrahydroisoquinoline + H2O ⇌ dopamine + formaldehyde | cytosol | - | - | 8891913
HMR_6808 | dopamine + H2O2 → dopamine-O-quinone + 2 H2O | cytosol | 1.11.1.7 | PRDX6 or EPX or PXDN or PXDNL or LPO | 9164836
HMR_6811 | 5-S-glutathionyl-dopamine ⇌ dopamine-O-quinone + GSH | cytosol | 2.5.1.18 | MGST1 or GSTO2 or GSTP1 or MGST2 or GSTT2 or GSTZ1 or GSTT2B or GSTM1 or GSTM5 or GSTM3 or MGST3 or GSTO1 or HPGDS or GSTM4 or GSTA4 or GSTA3 or GSTA5 or GSTK1 or GSTM2 or GSTA1 or GSTA2 | 9164836, 10903891
HMR_6813 | dopamine-O-quinone + H2O2 → dopaminochrome + H+ + 2 H2O | cytosol | 1.11.1.7, 1.11.1.8, 1.11.2.2 | MPO or TPO or PRDX6 or EPX or LPO | -
HMR_6817 | dopaminochrome + H+ + NADPH ⇌ leukoaminochrome + NADP+ | cytosol | 1.6.5.5 | CRYZ | 9164836
HMR_6883 | 5-S-glutathionyl-L-dopa ⇌ GSH + L-dopaquinone | cytosol | 2.5.1.18 | MGST1 or GSTO2 or GSTP1 or MGST2 or GSTT2 or GSTZ1 or GSTT2B or GSTM1 or GSTM5 or GSTM3 or MGST3 or GSTO1 or HPGDS or GSTM4 or GSTA4 or GSTA3 or GSTA5 or GSTK1 or GSTM2 or GSTA1 or GSTA2 | 10903891, 10903891, 10903891, 10903891
HMR_6875 | 2-carboxy-2,3-dihydro-5,6-dihydroxyindole + H+ ⇌ L-dopaquinone | cytosol | - | - | 11744399
HMR_6876: HMR 6876 | 2-carboxy-2,3-dihydro-5,6-dihydroxyindole + L-dopaquinone ⇌ L-dopa + L-dopachrome | cytosol | - | - | 11744399
HMR_6730 | L-dopa + SAM → 3-O-methyldopa + H+ + SAH | cytosol | 2.1.1.6 | COMT or LRRC51 or TOMT | 12075857
HMR_6731 | H+ + L-dopa → CO2 + dopamine | cytosol | 4.1.1.28 | DDC | -
HMR_6877 | 5-S-cysteinyldopa ⇌ cysteine + L-dopaquinone | cytosol | - | - | 8931873, 8819121, 8819121, 8931873, 8819121, 8931873
HMR_6736 | salsolinol + SAM → H+ + N-methylsalsolinol + SAH | cytosol | 2.1.1.6 | COMT or LRRC51 or TOMT | 10556560, 8891913, 10556560, 8891913, 10556560, 8891913, 10556560, 8891913
HMR_6768 | AKG + tyrosine → 4-hydroxyphenylpyruvate + glutamate | cytosol | 2.6.1.1, 2.6.1.5, 2.6.1.57 | GOT1 or GOT2 or TAT | 15865, 3207426, 4396841, 7719646, 7999802
HMR_6772 | 4-hydroxyphenylpyruvate + O2 → CO2 + homogentisate | cytosol | 1.13.11.27 | HPD | 2014797, 3037254, 4627454
HMR_6782: (R)-4-Hydroxyphenyllactate Dehydrogenase | 4-hydroxyphenylpyruvate + H+ + NADH → 4-hydroxyphenyllactate + NAD+ | cytosol | 1.1.1.222, 1.1.1.237 | - | -
HMR_6789 | H2O + O2 + tyramine → 4-hydroxyphenylacetaldehyde + H+ + H2O2 + NH3 | cytosol | 1.4.3.4, 1.4.3.21 | AOC1 or MAOB or AOC3 or AOC2 or MAOA | -
HMR_6790 | 4-hydroxyphenylacetaldehyde + H2O + NAD+ → 4-hydroxyphenylacetate + 2 H+ + NADH | cytosol | 1.2.1.5 | ALDH3B1 or ALDH3A1 or ALDH3B2 or ALDH1A3 | -
HMR_6791 | 4-hydroxyphenylacetaldehyde + H2O + NADP+ → 4-hydroxyphenylacetate + 2 H+ + NADPH | cytosol | 1.2.1.5 | ALDH3B1 or ALDH3A1 or ALDH3B2 or ALDH1A3 | -
HMR_7628: L-Phenylalanine:Oxygen Oxidoreductase (Decarboxylating) | O2 + phenylalanine → 2-phenylacetamide + CO2 + H2O | cytosol | 1.11.1.7 | PRDX6 or EPX or PXDN or PXDNL or LPO | -
HMR_8794 | ATP + CoA + phenylacetate → AMP + phenylacetyl-CoA + PPi | cytosol | - | - | -
HMR_8795 | glutamine + phenylacetyl-CoA → CoA + phenylacetylglutamine | cytosol | - | - | -
HMR_6829 | 3,3-diiodo-L-thyronine + PAPS → 3,3-diiodo-L-thyronine-4-O-sulfate + H+ + PAP | cytosol | 2.8.2.- | NDST1 or UST or CHST10 or CHST8 or SULT4A1 or CHST5 or HS6ST1 or NDST4 or CHST4 or CHST7 or HS2ST1 or CHST9 or GAL3ST2 or NDST3 or NDST2 or HS6ST2 or SULT1B1 or CHST2 or GAL3ST3 or CHST6 or HS6ST3 or GAL3ST4 or SULT1C4 or SULT1C2 | 10199779, 9463486, 8767510, 11397879, 12039030
HMR_6831 | 3,3-diiodo-L-thyronine-4-O-sulfate + H2O → 3,3-diiodo-L-thyronine + H+ + sulfate | cytosol | 3.1.6.2 | STS | 8767510, 2765556, 7263841, 11861502, 3988241